Inorganic Ion Transport and Metabolism in Allorhizobium ampelinum S4
Subsystem of KBase model GCF_000016285.1, a genome-scale metabolic model of Allorhizobium ampelinum S4. It holds 13 reactions and 32 genes.
The model file names no subsystems; reactions are grouped by the subsystem or pathway that their identifiers have in BiGG, VMH, KEGG or MetaCyc, so a group may be only a fragment of its pathway.

reaction | equation | compartment | EC | gene rule | PMID
rxn05625_c0: nitrite transport in via proton symport, reversible | H+ [extracellular space] + Nitrite [extracellular space] <-> H+ [cytosol] + Nitrite [cytosol] | several | - | AVI_RS23900 | -
rxn05516_c0: Cadmium-translocating P-type ATPase | H2O [cytosol] + ATP [cytosol] + Cd2+ [cytosol] -> ADP [cytosol] + Phosphate [cytosol] + H+ [cytosol] + Cd2+ [extracellular space] | several | 3.6.3.3, 3.6.3.46, 3.A.3.-.- | AVI_RS19755 and AVI_RS28740 and AVI_RS09355 and AVI_RS28725 | -
rxn08471_c0: FMNH2-dependent monooxygenase (sulfoacetate) | O2 + FMNH2 + Sulfoacetate -> H2O + Glyoxalate + FMN + H+ + Sulfite | cytosol | - | AVI_RS18150 and AVI_RS26365 and AVI_RS19390 | -
rxn05145_c0: phosphate-transporting ATPase | H2O [cytosol] + ATP [cytosol] + Phosphate [extracellular space] <-> ADP [cytosol] + 2 Phosphate [cytosol] + H+ [cytosol] | several | 3.6.3.27, 3.A.1.7.-, 7.3.2.1 | AVI_RS01985 and AVI_RS11180 and AVI_RS01990 and AVI_RS11170 and AVI_RS01995 and AVI_RS11175 and AVI_RS11185 and AVI_RS01980 | -
rxn05150_c0: zinc transport via ABC system | H2O [cytosol] + ATP [cytosol] + Zn2+ [extracellular space] -> ADP [cytosol] + Phosphate [cytosol] + Zn2+ [cytosol] + H+ [cytosol] | several | 3.A.1.15.-, 7.2.2.s | AVI_RS08545 and AVI_RS08540 and AVI_RS04240 and AVI_RS04235 and AVI_RS04245 and AVI_RS08550 | -
rxn10168_c0: K(+)-importing ATPase | H2O [cytosol] + ATP [cytosol] + K+ [extracellular space] -> ADP [cytosol] + Phosphate [cytosol] + H+ [cytosol] + K+ [cytosol] | several | 3.6.3.10, 3.6.3.12, 7.2.2.d | AVI_RS21950 or AVI_RS21955 or AVI_RS21945 | -
rxn05737_c0: FMN-dependent monooxygenase (taurine) | O2 + Taurine + FMNH2 -> H2O + FMN + H+ + Sulfite + Aminoacetaldehyde | cytosol | 1.14.14.5 | AVI_RS19390 and AVI_RS18150 and AVI_RS26365 | -
rxn05153_c0: sulfate-transporting ATPase | H2O [cytosol] + ATP [cytosol] + Sulfate [extracellular space] -> ADP [cytosol] + Phosphate [cytosol] + Sulfate [cytosol] + H+ [cytosol] | several | 3.6.3.25 | AVI_RS19540 and AVI_RS24965 and AVI_RS19055 and AVI_RS19050 and AVI_RS27540 and AVI_RS19060 and AVI_RS19045 | -
rxn05195_c0: ATP phosphohydrolase (ferric-ion-transporting) | H2O [cytosol] + ATP [cytosol] + fe3 [extracellular space] -> ADP [cytosol] + Phosphate [cytosol] + H+ [cytosol] + fe3 [cytosol] | several | 3.6.3.30, 7.2.2.e | - | -
rxn10343_c0: Mercury (Hg+2) ABC transporter | H2O [cytosol] + ATP [cytosol] + Hg2+ [cytosol] -> ADP [cytosol] + Phosphate [cytosol] + H+ [cytosol] + Hg2+ [extracellular space] | several | - | AVI_RS19755 and AVI_RS28740 and AVI_RS09355 and AVI_RS28725 | -
rxn08469_c0: FMNH2-dependent monooxygenase (ethanesulfonate) | O2 + FMNH2 + ethanesulfonate -> H2O + FMN + H+ + Acetaldehyde + Sulfite | cytosol | - | AVI_RS19390 and AVI_RS18150 and AVI_RS26365 | -
rxn05176_c0: thiosulfate transport via ABC system | H2O [cytosol] + ATP [cytosol] + H2S2O3 [extracellular space] -> ADP [cytosol] + Phosphate [cytosol] + H+ [cytosol] + H2S2O3 [cytosol] | several | 3.6.3.25, 7.3.2.d | AVI_RS19060 or (AVI_RS19540 and AVI_RS24965 and AVI_RS19045 and AVI_RS27540) | -
rxn08467_c0: FMNH2-dependent monooxygenase | O2 + FMNH2 + Isethionate -> H2O + FMN + H+ + Sulfite + Glycolaldehyde | cytosol | 1.14.14.5 | AVI_RS19390 and AVI_RS18150 and AVI_RS26365 | -